Pathway: Cobalamin transport and metabolism - Escherichia coli O8 IAI1 (commensal)
KEGG pathway ecr04980
Organism: Escherichia coli O8 IAI1 (commensal) (Prokaryotes > Bacteria > Enterobacteria > Escherichia)
The steps and any description are KEGG's general ones. This genome's genes are matched to them by orthology.
Class: Organismal Systems > Digestive system

[Interactions and regulation (reference wiring, genes placed by orthology)]
  Cobamide coenzyme activates yliK.
  Cobamide coenzyme binds argK.
  argK binds yliK.

[Genes]
  argK (ECIAI1_3038): membrane ATPase/protein kinase [K07588; EC 3.6.5.-]
  yliK (ECIAI1_3037): methylmalonyl-CoA mutase [K01847; EC 5.4.99.2]
  metH (ECIAI1_4241): homocysteine-N5-methyltetrahydrofolate transmethylase, B12-dependent [K00548; EC 2.1.1.13]
